# Cardiolipin Biosynthesis CL(18:1(9Z)/18:4(6Z,9Z,12Z,15Z)/18:2(9Z,12Z)/18:4(6Z,9Z,12Z,15Z)) (SMP0292462)

Organism: Mus musculus
Category: Metabolite Pathway / Metabolic

## Description
Cardiolipin (CL) is an important component of the inner mitochondrial membrane where it constitutes about 20% of the total lipid composition. It is essential for the optimal function of numerous enzymes that are involved in mitochondrial energy metabolism (Wikipedia). Cardiolipin biosynthesis occurs mainly in the mitochondria, but there also exists an alternative synthesis route for CDP-diacylglycerol that takes place in the endoplasmic reticulum. This second route may supplement this pathway. All membrane-localized enzymes are coloured dark green in the image. First, dihydroxyacetone phosphate (or glycerone phosphate) from glycolysis is used by the cytosolic enzyme glycerol-3-phosphate dehydrogenase [NAD(+)] to synthesize sn-glycerol 3-phosphate. Second, the mitochondrial outer membrane enzyme glycerol-3-phosphate acyltransferase esterifies an acyl-group to the sn-1 position of sn-glycerol 3-phosphate to form 1-acyl-sn-glycerol 3-phosphate (lysophosphatidic acid or LPA). Third, the enzyme 1-acyl-sn-glycerol-3-phosphate acyltransferase converts LPA into phosphatidic acid (PA or 1,2-diacyl-sn-glycerol 3-phosphate) by esterifying an acyl-group to the sn-2 position of the glycerol backbone. PA is then transferred to the inner mitochondrial membrane to continue cardiolipin synthesis. Fourth, magnesium-dependent phosphatidate cytidylyltransferase catalyzes the conversion of PA into CDP-diacylglycerol. Fifth, CDP-diacylglycerol--glycerol-3-phosphate 3-phosphatidyltransferase synthesizes phosphatidylglycerophosphate (PGP). Sixth, phosphatidylglycerophosphatase and protein-tyrosine phosphatase dephosphorylates PGP to form phosphatidylglycerol (PG). Last, cardiolipin synthase catalyzes the synthesis of cardiolipin by transferring a phosphatidyl group from a second CDP-diacylglycerol to PG. It requires a divalent metal cation cofactor.

## Reactions among these elements
1. Dihydroxyacetone phosphate + NADH => Glycerol 3-phosphate + NAD; catalysed by Glycerol-3-phosphate dehydrogenase [NAD(+)], cytoplasmic (Gpd1)
2. Oleoyl-CoA + Glycerol 3-phosphate => Coenzyme A + LysoPA(18:1(9Z)/0:0); catalysed by Glycerol-3-phosphate acyltransferase (Gpam), glycerol-3-phosphate acyltransferase
3. LysoPA(18:1(9Z)/0:0) + Stearidonoyl-CoA => Coenzyme A + PA(18:1(9Z)/18:4(6Z,9Z,12Z,15Z)); catalysed by 1-Acyl-sn-glycerol-3-phosphate acyltransferase epsilon

## Proteins
Glycerol-3-phosphate dehydrogenase [NAD(+)], cytoplasmic (Gpd1, P13707); Glycerol-3-phosphate dehydrogenase [NAD(+)], cytoplasmic (Gpd1, Q5DTS5); 1-Acyl-sn-glycerol-3-phosphate acyltransferase epsilon (Agpat5, Q9D1E8); 1-acyl-sn-glycerol-3-phosphate acyltransferase epsilon (Agpat5, Q8CGN6); Phosphatidate cytidylyltransferase 2 (Cds2, Q99L43); Phosphatidate cytidylyltransferase 2 (Cds2, Q6NSU1); CDP-diacylglycerol--glycerol-3-phosphate 3-phosphatidyltransferase, mitochondrial (Pgs1, Q8BHF7); CDP-diacylglycerol--glycerol-3-phosphate 3-phosphatidyltransferase, mitochondrial (Pgs1, Q8R4R7); Phosphatidylglycerophosphatase and protein-tyrosine phosphatase 1 (Ptpmt1, Q66GT5); Phosphatidylglycerophosphatase and protein-tyrosine phosphatase 1 (Ptpmt1, Q9D622); Glycerol-3-phosphate acyltransferase; Cardiolipin synthase

## Genes in the diagram
Gpam, Crls1

## Metabolites
Coenzyme A; Cytidine monophosphate; Cytidine triphosphate; Dihydroxyacetone phosphate; Glycerol 3-phosphate; Hydrogen Ion; LysoPA(18:1(9Z)/0:0); NAD; NADH; Oleoyl-CoA; PA(18:1(9Z)/18:4(6Z,9Z,12Z,15Z)); PG(16:0/16:0); Phosphate; Pyrophosphate; Stearidonoyl-CoA; Water

## References
PMID 3027100, PMID 3755721, PMID 3015943, PMID 1721057, PMID 16682971, PMID 16141072